Alternate Carbon Metabolism in an organism or community that the file does not name
Subsystem of iEco1712_pan (laurashub/BMI206IndividualProject), a genome-scale metabolic model of an organism or community that the file does not name. It holds 198 reactions and 183 genes.

1. 2-dehydro-D-gluconate reductase (NADH)
   2-Dehydro-D-gluconate + H+ + NADH => D-Gluconate + NAD+  (cytosol)
   Genes: ABE2d54

2. 5-dehydro-D-gluconate reductase, EC 1.1.1.69
   5-Dehydro-D-gluconate + H+ + NADPH <=> D-Gluconate + NADP+  (cytosol)
   Genes: ABE3693

3. gluconokinase, EC 2.7.1.12
   ATP + D-Gluconate => 6-Phospho-D-gluconate + ADP + H+  (cytosol)
   Genes: (ABE369c) or (ABE2bd8)

4. 2-dehydro-D-gluconate reductase (NADPH), EC 1.1.1.215
   2-Dehydro-D-gluconate + H+ + NADPH => D-Gluconate + NADP+  (cytosol)
   Genes: ABE2d54

5. 3-hydroxycinnamate hydroxylase
   3-hydroxycinnamic acid + H+ + NADH + O2 => 2,3-dihydroxicinnamic acid + H2O + NAD+  (cytosol)
   Genes: ABE4ac

6. 2,3-dihydroxycinnamate 1,2-dioxygenase
   2,3-dihydroxicinnamic acid + O2 => H+ + 2-hydroxy-6-ketononatrienedioate  (cytosol)
   Genes: ABE4ae

7. 2-hydroxy-6-ketononotrienedioate hydrolase
   H2O + 2-hydroxy-6-ketononatrienedioate => Fumarate + H+ + 2-Oxopent-4-enoate  (cytosol)
   Genes: ABE4b1

8. 2-oxopent-4-enoate hydratase, EC 4.2.1.80
   H2O + 2-Oxopent-4-enoate => 4-Hydroxy-2-oxopentanoate  (cytosol)
   Genes: ABE4b5

9. 4-hydroxy-2-oxopentanoate aldolase
   4-Hydroxy-2-oxopentanoate => Acetaldehyde + Pyruvate  (cytosol)
   Genes: ABE4b9

10. aldehyde dehydrogenase (acetaldehyde, NAD), EC 1.2.1.3
   Acetaldehyde + H2O + NAD+ => Acetate + 2 H+ + NADH  (cytosol)
   Genes: ABE1118

11. Putative propionate CoA-transferase
   Acetyl-CoA + Propionate (n-C3:0) <=> Acetate + Propanoyl-CoA  (cytosol)
   Genes: AEA1218

12. 2-methylcitrate synthase, EC 4.1.3.31
   H2O + Oxaloacetate + Propanoyl-CoA => 2-Methylcitrate + CoA + H+  (cytosol)
   Genes: ABE47c

13. 2-methylcitrate dehydratase, EC 4.2.1.79
   2-Methylcitrate => cis-2-Methylaconitate + H2O  (cytosol)
   Genes: ABE480

14. 2-methylisocitrate dehydratase, EC 4.2.1.99
   cis-2-Methylaconitate + H2O => methylisocitrate  (cytosol)
   Genes: ABE19b

15. methylisocitrate lyase, EC 4.1.3.30
   methylisocitrate <=> Pyruvate + Succinate  (cytosol)
   Genes: ABE472

16. 2-dehydro-3-deoxy-6-phosphogalactonate aldolase, EC 4.1.2.21
   2-Dehydro-3-deoxy-D-galactonate 6-phosphate <=> Glyceraldehyde 3-phosphate + Pyruvate  (cytosol)
   Genes: ADYe55

17. Tagatose-bisphosphate aldolase, EC 4.1.2.40
   D-Tagatose 1,6-biphosphate <=> Dihydroxyacetone phosphate + Glyceraldehyde 3-phosphate  (cytosol)
   Genes: (ABE2837 and ABE2843) or (ABE1b16 and ABE1b1a)

18. L-fuculose 1-phosphate aldolase, EC 4.1.2.17
   L-Fuculose 1-phosphate <=> Dihydroxyacetone phosphate + L-Lactaldehyde  (cytosol)
   Genes: (ABE23db) or (ABE2322)

19. glycerol-3-phosphate dehydrogenase (NADP), EC 1.1.1.94
   Glycerol 3-phosphate + NADP+ <=> Dihydroxyacetone phosphate + H+ + NADPH  (cytosol)
   Genes: ABE2e13

20. Rhamnulose-1-phosphate aldolase, EC 4.1.2.19
   L-Rhamnulose 1-phosphate <=> Dihydroxyacetone phosphate + L-Lactaldehyde  (cytosol)
   Genes: ABE31bb

21. lactaldehyde dehydrogenase, EC 1.2.1.21
   H2O + L-Lactaldehyde + NAD+ => 2 H+ + L-Lactate + NADH  (cytosol)
   Genes: ABE1275

22. lacaldehyde reductase (S-propane-1,2-diol forming), EC 1.1.1.77
   H+ + L-Lactaldehyde + NADH <=> (S)-Propane-1,2-diol + NAD+  (cytosol)
   Genes: ABE23d9

23. Propanediol dehydratase
   (S)-Propane-1,2-diol => H2O + Propanal  (cytosol)
   Genes: BCI8e0 and BCI8e1

24. alcohol dehydrogenase (propanol: NAD)
   H+ + NADH + Propanal => NAD+ + propanol  (cytosol)
   Genes: BCI8eb

25. aldehyde dehydrogenase (propanal, NADP)
   H2O + NADP+ + Propanal => 2 H+ + NADPH + Propionate (n-C3:0)  (cytosol)
   Genes: ABE2dc6

26. acetate-CoA ligase (ADP-forming), EC 6.2.1.13
   ATP + CoA + Propionate (n-C3:0) => ADP + Phosphate + Propanoyl-CoA  (cytosol)
   Genes: ABE482

27. Propanoyl-CoA: succinate CoA-transferase
   Propanoyl-CoA + Succinate => Propionate (n-C3:0) + Succinyl-CoA  (cytosol)
   Genes: ABE256f

28. Propionate kinase, EC 2.7.2.1
   ADP + Propanoyl phosphate <=> ATP + Propionate (n-C3:0)  (cytosol)
   Genes: ABE2805

29. Methylmalonyl-CoA mutase, EC 5.4.99.2
   Succinyl-CoA => (R)-Methylmalonyl-CoA  (cytosol)
   Genes: ABE2569

30. methylmalonyl-CoA epimerase, EC 5.1.99.1
   (R)-Methylmalonyl-CoA <=> (S)-Methylmalonyl-CoA  (cytosol)
   Genes: NONE

31. Methylmalonyl-CoA decarboxylase, EC 4.1.1.41
   H+ + (S)-Methylmalonyl-CoA => CO2 + Propanoyl-CoA  (cytosol)
   Genes: ABE256d

32. Phosphate acetyltransferase
   Phosphate + Propanoyl-CoA => CoA + Propanoyl phosphate  (cytosol)
   Genes: ABE1d9e

33. methylmalonate-semialdehyde dehydrogenase (propanol)
   CoA + NAD+ + Propanal => H+ + NADH + Propanoyl-CoA  (cytosol)
   Genes: BCI8ea

34. aldehyde dehydrogenase (acetaldehyde, NADP), EC 1.2.1.4
   Acetaldehyde + H2O + NADP+ => Acetate + 2 H+ + NADPH  (cytosol)
   Genes: ABE2dc6

35. 3-(3-hydroxy-phenyl)propionate hydroxylase
   3-(3-hydroxy-phenyl)propionate + H+ + NADH + O2 => 3-(2,3-Dihydroxyphenyl)propanoate + H2O + NAD+  (cytosol)
   Genes: ABE4ac

36. 2,3-dihydroxypheylpropionate 1,2-dioxygenase, EC 1.13.11.16
   3-(2,3-Dihydroxyphenyl)propanoate + O2 => H+ + 2-Hydroxy-6-oxonona-2,4-diene-1,9-dioate  (cytosol)
   Genes: ABE4ae

37. 2-hydroxy-6-ketonona-2,4-dienedioic acid hydrolase
   H2O + 2-Hydroxy-6-oxonona-2,4-diene-1,9-dioate => H+ + 2-Oxopent-4-enoate + Succinate  (cytosol)
   Genes: ABE4b1

38. arabinose-5-phosphate isomerase, EC 5.3.1.13
   D-Ribulose 5-phosphate <=> D-Arabinose 5-phosphate  (cytosol)
   Genes: (ABE22c6) or (ABE2908)

39. alpha-amylase
   1,4-alpha-D-glucan => Maltohexaose  (cytosol)
   Genes: ABE190e

40. Amylomaltase (maltohexaose), EC 2.4.1.25
   Maltose + Maltohexaose => D-Glucose + Maltoheptaose  (cytosol)
   Genes: ABE2b8f

41. D-glucose O-acetyltransferase, EC 2.3.1.79
   Acetyl-CoA + D-Glucose <=> 6-Acetyl-D-glucose + CoA  (cytosol)
   Genes: ABE637

42. xylose isomerase, EC 5.3.1.5
   D-Glucose <=> D-Fructose  (cytosol)
   Genes: ABE2d77

43. hexokinase (D-fructose:ATP), EC 2.7.1.1
   ATP + D-Fructose => ADP + D-Fructose 6-phosphate + H+  (cytosol)
   Genes: ABE55c

44. Allulose 6-phosphate epimerase
   Allulose 6-phosphate <=> D-Fructose 6-phosphate  (cytosol)
   Genes: ABE3446

45. D-fructose 6-phosphate phosphatase
   D-Fructose 6-phosphate + H2O => D-Fructose + Phosphate  (cytosol)
   Genes: ABEaf7

46. mannose isomerase
   D-Mannose <=> D-Fructose  (cytosol)
   Genes: ABE3181

47. mannitol-1-phosphate 5-dehydrogenase, EC 1.1.1.17
   D-Mannitol 1-phosphate + NAD+ <=> D-Fructose 6-phosphate + H+ + NADH  (cytosol)
   Genes: ABE2df7

48. mannose-6-phosphate isomerase, EC 5.3.1.8
   D-Mannose 6-phosphate <=> D-Fructose 6-phosphate  (cytosol)
   Genes: ABE1516

49. sorbitol-6-phosphate dehydrogenase, EC 1.1.1.140
   NAD+ + D-Sorbitol 6-phosphate <=> D-Fructose 6-phosphate + H+ + NADH  (cytosol)
   Genes: ABE22c0

50. Maltodextrin glucosidase (maltoheptaose)
   H2O + Maltoheptaose => D-Glucose + Maltohexaose  (cytosol)
   Genes: ABE57a

51. Maltodextrin glucosidase (maltohexaose)
   H2O + Maltohexaose => D-Glucose + Maltopentaose  (cytosol)
   Genes: ABE57a

52. Amylomaltase (maltopentaose), EC 2.4.1.25
   Maltose + Maltopentaose => D-Glucose + Maltohexaose  (cytosol)
   Genes: ABE2b8f

53. Maltodextrin phosphorylase (maltohexaose)
   Maltohexaose + Phosphate <=> D-Glucose 1-phosphate + Maltopentaose  (cytosol)
   Genes: ABE2b92

54. Maltodextrin phosphorylase (maltopentaose)
   Maltopentaose + Phosphate <=> D-Glucose 1-phosphate + Maltotetraose  (cytosol)
   Genes: ABE2b92

55. Maltodextrin phosphorylase (maltoheptaose)
   Maltoheptaose + Phosphate <=> D-Glucose 1-phosphate + Maltohexaose  (cytosol)
   Genes: ABE2b92

56. phosphoglucomutase, EC 5.4.2.2
   D-Glucose 1-phosphate <=> D-Glucose 6-phosphate  (cytosol)
   Genes: (ABE2292) or (ABE929) or (ABE1144)

57. Fructoselysine phosphate deglycase
   fructoselysine Phosphate + H2O <=> D-Glucose 6-phosphate + L-Lysine  (cytosol)
   Genes: ABE2b0d

58. alpha,alpha-trehalose-phosphate synthase (UDP-forming), EC 2.4.1.15
   D-Glucose 6-phosphate + UDPglucose => H+ + alpha,alpha'-Trehalose 6-phosphate + UDP  (cytosol)
   Genes: ABE18ae

59. trehalose-6-phosphate hydrolase, EC 3.2.1.93
   H2O + alpha,alpha'-Trehalose 6-phosphate => D-Glucose 6-phosphate + D-Glucose  (cytosol)
   Genes: ABE362e

60. trehalose-phosphatase, EC 3.1.3.12
   H2O + alpha,alpha'-Trehalose 6-phosphate => Phosphate + Trehalose  (cytosol)
   Genes: ABE18b0

61. alpha,alpha-trehalase, EC 3.2.1.28
   H2O + Trehalose => 2 D-Glucose  (cytosol)
   Genes: ABE2ce9

62. UDPglucose--hexose-1-phosphate uridylyltransferase, EC 2.7.7.12
   alpha-D-Galactose 1-phosphate + UDPglucose <=> D-Glucose 1-phosphate + UDPgalactose  (cytosol)
   Genes: ABEa0d

63. UDPglucose 4-epimerase, EC 5.1.3.2
   UDPglucose <=> UDPgalactose  (cytosol)
   Genes: ABEa0f

64. Amylomaltase (maltotetraose), EC 2.4.1.25
   Maltose + Maltotetraose => D-Glucose + Maltopentaose  (cytosol)
   Genes: ABE2b8f

65. Maltodextrin glucosidase (maltopentaose)
   H2O + Maltopentaose => D-Glucose + Maltotetraose  (cytosol)
   Genes: ABE57a

66. Maltodextrin glucosidase (maltotetraose)
   H2O + Maltotetraose => D-Glucose + Maltotriose  (cytosol)
   Genes: ABE57a

67. Amylomaltase (maltotriose), EC 2.4.1.25
   Maltose + Maltotriose => D-Glucose + Maltotetraose  (cytosol)
   Genes: ABE2b8f

68. Maltodextrin glucosidase (maltotriose)
   H2O + Maltotriose => D-Glucose + Maltose  (cytosol)
   Genes: ABE57a

69. maltose O-acetyltransferase, EC 2.3.1.79
   Acetyl-CoA + Maltose <=> Acetyl-maltose + CoA  (cytosol)
   Genes: ABE637

70. alpha-amylase (periplasm)
   1,4-alpha-D-glucan => Maltohexaose  (periplasm)
   Genes: ABE2d94

71. Arbutin 6-phosphate glucohydrolase, EC 3.2.1.86
   Arbutin 6-phosphate + H2O => D-Glucose 6-phosphate + Hydroquinone  (cytosol)
   Genes: ABE2533

72. N-acetylmuramate 6-phosphate hydrolase
   N-acetylmuramate 6-phosphate + H2O => N-Acetyl-D-glucosamine 6-phosphate + D-Lactate  (cytosol)
   Genes: NONE

73. N-acetylglucosamine-6-phosphate deacetylase, EC 3.5.1.25
   N-Acetyl-D-glucosamine 6-phosphate + H2O => Acetate + D-Glucosamine 6-phosphate  (cytosol)
   Genes: ABE8fd

74. glucosamine-6-phosphate deaminase, EC 3.5.99.6
   D-Glucosamine 6-phosphate + H2O => D-Fructose 6-phosphate + Ammonium  (cytosol)
   Genes: ABE900

75. N-acetylmannosamine 6-phosphate epimerase
   N-Acetyl-D-mannosamine 6-phosphate <=> N-Acetyl-D-glucosamine 6-phosphate  (cytosol)
   Genes: ABE294f

76. N-Acetylneuraminate lyase, EC 4.1.3.3
   N-Acetylneuraminate => N-Acetyl-D-mannosamine + Pyruvate  (cytosol)
   Genes: ABE2953

77. N-acetyl-D-mannosamine kinase, EC 2.7.1.60
   N-Acetyl-D-mannosamine + ATP => N-Acetyl-D-mannosamine 6-phosphate + ADP + H+  (cytosol)
   Genes: ABE294b

78. adenosine hydrolase, EC 3.2.2.8
   Adenosine + H2O => Adenine + D-Ribose  (cytosol)
   Genes: ABE6d

79. ribokinase, EC 2.7.1.15
   ATP + D-Ribose => ADP + H+ + alpha-D-Ribose 5-phosphate  (cytosol)
   Genes: ABE2fea

80. phosphopentomutase, EC 5.4.2.7
   alpha-D-Ribose 1-phosphate <=> alpha-D-Ribose 5-phosphate  (cytosol)
   Genes: (ABE3829) or (ABE2b26)

81. ribose 5-phosphate phosphatase
   H2O + alpha-D-Ribose 5-phosphate => Phosphate + D-Ribose  (cytosol)
   Genes: (ABEaf7) or (ABE2f36)

82. alcohol dehydrogenase (glycerol), EC 1.1.1.1
   D-Glyceraldehyde + H+ + NADH <=> Glycerol + NAD+  (cytosol)
   Genes: ABE4c5

83. Glycerol dehydrogenase, EC 1.1.1.6
   Glycerol + NAD+ => Dihydroxyacetone + H+ + NADH  (cytosol)
   Genes: ABE3270

84. Dihydroxyacetone phosphotransferase
   Dihydroxyacetone + Phosphoenolpyruvate => Dihydroxyacetone phosphate + Pyruvate  (cytosol)
   Genes: ABE1f1a and ABE1f1f and ABEfb8 and ABEfba and ABEfbd

85. glycerol kinase, EC 2.7.1.30
   ATP + Glycerol => ADP + Glycerol 3-phosphate + H+  (cytosol)
   Genes: ABE3219

86. glycerol-3-phosphatase
   Glycerol 3-phosphate + H2O => Glycerol + Phosphate  (cytosol)
   Genes: ABEaf7

87. aldehyde dehydrogenase (phenylacetaldehyde, NAD), EC 1.2.1.39
   H2O + NAD+ + Phenylacetaldehyde => 2 H+ + NADH + Phenylacetic acid  (cytosol)
   Genes: ADY58c

88. phenylacetate-CoA ligase, EC 6.2.1.30
   ATP + CoA + Phenylacetic acid => AMP + Phenylacetyl-CoA + Diphosphate  (cytosol)
   Genes: ADY599

89. predicted multicomponent oxygenase/reductase subunit for phenylacetic acid degradation
   2 H+ + O2 + Phenylacetyl-CoA => cis-dihydrodiol derivative of phenylacetyl-CoA  (cytosol)
   Genes: ADY58f and ADY590 and ADY591 and ADY592 and ADY593

90. Beta-ketoadipyl-CoA thiolase
   CoA + cis-dihydrodiol derivative of phenylacetyl-CoA + 2 H2O => Acetyl-CoA + 3 H+ + 3-hydroxyadipyl-CoA  (cytosol)
   Genes: ADY598

91. acetyl-CoA:acetoacetyl-CoA transferase
   Acetoacetate + Acetyl-CoA => Acetoacetyl-CoA + Acetate  (cytosol)
   Genes: ABE1cb3 and ABE1cb5

92. Acetyl-CoA:butyrate-CoA transferase, EC 2.8.3.8
   Acetyl-CoA + Butyrate (n-C4:0) => Acetate + Butanoyl-CoA  (cytosol)
   Genes: ABE1cb3 and ABE1cb5

93. Acetyl-CoA:hexanoate-CoA transferase, EC 2.8.3.8
   Acetyl-CoA + Hexanoate (n-C6:0) => Acetate + Hexanoyl-CoA (n-C6:0CoA)  (cytosol)
   Genes: ABE1cb3 and ABE1cb5

94. aldehyde dehydrogenase (butanal, NAD)
   Butanal + H2O + NAD+ => Butyrate (n-C4:0) + 2 H+ + NADH  (cytosol)
   Genes: NONE

95. Allose kinase
   D-Allose + ATP => ADP + D-Allose 6-phosphate + H+  (cytosol)
   Genes: ABE3444

96. Allose 6-phosphate isomerase
   D-Allose 6-phosphate <=> Allulose 6-phosphate  (cytosol)
   Genes: ABE345d

97. allantoate amidohydrolase, EC 3.5.3.9
   Allantoate + 2 H2O + 2 H+ => CO2 + 2 Ammonium + (-)-Ureidoglycolate  (cytosol)
   Genes: ABE6f1

98. ureidoglycolate dehydrogenase, EC 1.1.1.154
   NAD+ + (-)-Ureidoglycolate => H+ + NADH + Oxalureate  (cytosol)
   Genes: ABE6f4

99. altronate hydrolase, EC 4.2.1.7
   D-Altronate => 2-Dehydro-3-deoxy-D-gluconate + H2O  (cytosol)
   Genes: ABE27b4

100. 2-dehydro-3-deoxygluconokinase, EC 2.7.1.45
   2-Dehydro-3-deoxy-D-gluconate + ATP => 2-Dehydro-3-deoxy-D-gluconate 6-phosphate + ADP + H+  (cytosol)
   Genes: ABE2cff

101. L-arabinose isomerase, EC 5.3.1.4
   L-Arabinose <=> L-Ribulose  (cytosol)
   Genes: ABEdd

102. L-ribulokinase (L-ribulose), EC 2.7.1.16
   ATP + L-Ribulose => ADP + H+ + L-Ribulose 5-phosphate  (cytosol)
   Genes: ABEdf

103. L-ribulose-phosphate 4-epimerase, EC 5.1.3.4
   L-Ribulose 5-phosphate <=> D-Xylulose 5-phosphate  (cytosol)
   Genes: (ABE2db6) or (ABE35a6) or (ABE2db6)

104. L-ascorbate 6-phosphate lactonase
   L-ascorbate-6-phosphate + H2O => 3-keto-L-gulonate-6-phosphate + H+  (cytosol)
   Genes: ABE3595

105. 3-keto-L-gulonate 6-phosphate decarboxylase
   3-keto-L-gulonate-6-phosphate + H+ => CO2 + L-Xylulose 5-phosphate  (cytosol)
   Genes: (ABE35a1) or (ABE2db2)

106. L-xylulose 5-phosphate 3-epimerase
   L-Xylulose 5-phosphate => L-Ribulose 5-phosphate  (cytosol)
   Genes: (ABE35a4) or (ABE2db4)

107. Cinnamate dioxygenase
   trans-Cinnamate + H+ + NADH + O2 => cis-3-(3-carboxyethenyl)-3,5-cyclohexadiene-1,2-diol + NAD+  (cytosol)
   Genes: ABE20a3 and ABE20a5 and ABE20a7 and ABE20ab

108. 2,3-dihydroxycinnamate dehydrogenase
   cis-3-(3-carboxyethenyl)-3,5-cyclohexadiene-1,2-diol + NAD+ => 2,3-dihydroxicinnamic acid + H+ + NADH  (cytosol)
   Genes: ABE20a9

109. Cytidine hydrolase, EC 3.2.2.8
   Cytidine + H2O => Cytosine + D-Ribose  (cytosol)
   Genes: (ABE1bf4) or (ABE8b3) or (ABE6d)

110. 2,3-diaminopropionate amonnia lyase, EC 4.3.1.15
   2,3-diaminopropionate + H2O => 2 Ammonium + Pyruvate  (cytosol)
   Genes: ABE24d4

111. 2,5-diketo-D-gluconate reductase
   2,5-diketo-D-gluconate + H+ + NADPH => 2-Dehydro-L-gulonate + NADP+  (cytosol)
   Genes: (ABE2b4) or (ABE26a4)

112. 2-dehydro-L-gulonate reductase (NADH)
   2-Dehydro-L-gulonate + H+ + NADH => L-Idonate + NAD+  (cytosol)
   Genes: ABE2d54

113. L-idonate 5-dehydrogenase
   5-Dehydro-D-gluconate + H+ + NADH <=> L-Idonate + NAD+  (cytosol)
   Genes: ABE3697

114. 2-dehydro-L-gulonate reductase (NADPH)
   2-Dehydro-L-gulonate + H+ + NADPH => L-Idonate + NADP+  (cytosol)
   Genes: ABE2d54

115. 2,5-diketo-D-gluconate reductase (NADH)
   2,5-diketo-D-gluconate + H+ + NADH => 5-Dehydro-D-gluconate + NAD+  (cytosol)
   Genes: ABE2d54

116. L-indonate 5-dehydrogenase (NADP)
   5-Dehydro-D-gluconate + H+ + NADPH => L-Idonate + NADP+  (cytosol)
   Genes: ABE3697

117. 2,5-diketo-D-gluconate reductase (NADPH)
   2,5-diketo-D-gluconate + H+ + NADPH => 5-Dehydro-D-gluconate + NADP+  (cytosol)
   Genes: ABE2d54

118. 2,3 dioxo-L-gulonate reductase
   2,3-Dioxo-L-gulonate + H+ + NADH => 3-Dehydro-L-gulonate + NAD+  (cytosol)
   Genes: ABE2da2

119. 3-keto-L-gulonate kinase
   3-Dehydro-L-gulonate + ATP => 3-keto-L-gulonate-6-phosphate + ADP + H+  (cytosol)
   Genes: ABE2db0

120. L-fucose isomerase, EC 5.3.1.25
   L-Fucose <=> L-fuculose  (cytosol)
   Genes: ABE23e5

121. L-fuculokinase, EC 2.7.1.51
   ATP + L-fuculose => ADP + L-Fuculose 1-phosphate + H+  (cytosol)
   Genes: ABE23e7

122. beta-fructofuranosidase, EC 3.2.1.26
   H2O + Sucrose 6-phosphate => D-Fructose + D-Glucose 6-phosphate  (cytosol)
   Genes: NONE

123. fructose-1-phosphate kinase, EC 2.7.1.56
   ATP + D-Fructose 1-phosphate => ADP + D-Fructose 1,6-bisphosphate + H+  (cytosol)
   Genes: ABE1c06

124. fructoselysine 3-epimerase
   psicoselysine <=> fructoselysine  (cytosol)
   Genes: ABH6ee6

125. Fructoselysine Kinase
   ATP + fructoselysine => ADP + fructoselysine Phosphate + H+  (cytosol)
   Genes: ADYf9c

126. fructose-1-phosphatase
   D-Fructose 1-phosphate + H2O => D-Fructose + Phosphate  (cytosol)
   Genes: ABE2f36

127. glycerol 2-phosphate phosphatase (periplasmic)
   Glycerol 2-phosphate + H2O => Glycerol + Phosphate  (periplasm)
   Genes: ABE33e3

128. galactarate dehydratase, EC 4.2.1.42
   D-Galactarate => 5-Dehydro-4-deoxy-D-glucarate + H2O  (cytosol)
   Genes: ABE282c

129. 5-dehydro-4-deoxyglucarate aldolase, EC 4.1.2.20
   5-Dehydro-4-deoxy-D-glucarate => 2-Hydroxy-3-oxopropanoate + Pyruvate  (cytosol)
   Genes: ABE2824

130. hydroxypyruvate isomerase, EC 5.3.1.22
   Hydroxypyruvate <=> 2-Hydroxy-3-oxopropanoate  (cytosol)
   Genes: ABE6dc

131. tartronate semialdehyde reductase, EC 1.1.1.60
   2-Hydroxy-3-oxopropanoate + H+ + NADH <=> (R)-Glycerate + NAD+  (cytosol)
   Genes: (ABE6df) or (ABE2821)

132. L-galactonate oxidoreductase
   L-Galactonate + NAD+ => H+ + NADH + D-Tagaturonate  (cytosol)
   Genes: ABE37d6

133. glucuronate isomerase (D-galacturonate), EC 5.3.1.12
   D-Galacturonate <=> D-Tagaturonate  (cytosol)
   Genes: ABE27b7

134. tagaturonate reductase, EC 1.1.1.58
   D-Altronate + NAD+ <=> H+ + NADH + D-Tagaturonate  (cytosol)
   Genes: ABE13d4

135. galactonate dehydratase, EC 4.2.1.6
   D-Galactonate => 2-Dehydro-3-deoxy-D-galactonate + H2O  (cytosol)
   Genes: ABU18dc2

136. 2-dehydro-3-deoxygalactonokinase, EC 2.7.1.58
   2-Dehydro-3-deoxy-D-galactonate + ATP => 2-Dehydro-3-deoxy-D-galactonate 6-phosphate + ADP + H+  (cytosol)
   Genes: ABE2f2c

137. galactose isomerase
   D-galactose 6-phosphate <=> D-Tagatose 6-phosphate  (cytosol)

138. Galactitol-1-phosphate dehydrogenase
   Galactitol 1-phosphate + NAD+ <=> H+ + NADH + D-Tagatose 6-phosphate  (cytosol)
   Genes: ABE1b0c

139. Phosphofructokinase, EC 2.7.1.11
   ATP + D-Tagatose 6-phosphate => ADP + H+ + D-Tagatose 1,6-biphosphate  (cytosol)
   Genes: ABE31f5

140. aldose-1-epimerase, EC 5.1.3.3
   beta D-Galactose => D-Galactose  (periplasm)
   Genes: ABEa06

141. a-galactosidase (melibiose), EC 3.2.1.22
   H2O + Melibiose => D-Galactose + D-Glucose  (cytosol)
   Genes: ABE34b5

142. galactokinase, EC 2.7.1.6
   ATP + D-Galactose <=> ADP + alpha-D-Galactose 1-phosphate + H+  (cytosol)
   Genes: (ABE1a7c) or (ABEa08)

143. glucarate dehydratase, EC 4.2.1.40
   D-Glucarate => 5-Dehydro-4-deoxy-D-glucarate + H2O  (cytosol)
   Genes: (ABE23ae) or (ABE23b0)

144. gentisate 1,2-dioxygenase
   2,5-dihydroxybenzoate + O2 => maleylpyruvate/Maleylpyruvic acid/3-Maleylpyruvate  (cytosol)
   Genes: ABH632e

145. glucuronate isomerase (D-glucuronate), EC 5.3.1.12
   D-Glucuronate <=> D-Fructuronate  (cytosol)
   Genes: ABE27b7

146. Mannonate oxidoreductase, EC 1.1.1.57
   D-Mannonate + NAD+ <=> D-Fructuronate + H+ + NADH  (cytosol)
   Genes: ABE375f

147. 3-hydroxyisobutyrate dehydrogenase
   2-methyl-3-hydroxypropionic acid + NAD+ => Unnamed1 + H+ + NADH  (cytosol)
   Genes: ABE231a

148. Hydroxypyruvate reductase (NADH)
   H+ + Hydroxypyruvate + NADH => (R)-Glycerate + NAD+  (cytosol)
   Genes: (ABEdaf) or (ABE2d54)

149. Hydroxypyruvate reductase (NADPH)
   H+ + Hydroxypyruvate + NADPH => (R)-Glycerate + NADP+  (cytosol)
   Genes: (ABEdaf) or (ABE2d54)

150. Beta-ketoadipyl-CoA thiolase
   CoA + beta-ketoadipyl-CoA => Acetyl-CoA + Succinyl-CoA  (cytosol)
   Genes: ADY598

151. 5-keto 4-deoxyuronate isomerase
   5-dehydro-4-deoxy-D-glucuronate <=> 3-deoxy-D-glycero-2,5-hexodiulosonate  (cytosol)
   Genes: ABE2474

152. b-galactosidase, EC 3.2.1.23
   H2O + Lactose => D-Galactose + D-Glucose  (cytosol)
   Genes: ABE49f

153. b-galactosidase, EC 3.2.1.108
   H2O + Lactose => D-Galactose + D-Glucose  (periplasm)
   Genes: ABE1b83

154. Lyxose isomerase
   L-Lyxose => L-Xylulose  (cytosol)
   Genes: ABE31c0

155. L-xylulokinase, EC 2.7.1.53
   ATP + L-Xylulose => ADP + H+ + L-Xylulose 5-phosphate  (cytosol)
   Genes: (ABEdf) or (ABE2db0)

156. malate decarboxylating oxidoreductase (decarboxylating), EC 1.1.1.83
   D-Malate + NAD+ => CO2 + NADH + Pyruvate  (cytosol)
   Genes: ABE1767

157. 2-O-alpha-mannosyl-6-phosphate-D-glycerate hydrolase
   H2O + 2(alpha-D-Mannosyl-6-phosphate)-D-glycerate => (R)-Glycerate + D-Mannose 6-phosphate  (cytosol)
   Genes: ADY2e2

158. mannose 6-phosphate phosphatase
   H2O + D-Mannose 6-phosphate => D-Mannose + Phosphate  (cytosol)
   Genes: ABEaf7

159. hexokinase (D-mannose:ATP), EC 2.7.1.7
   ATP + D-Mannose => ADP + H+ + D-Mannose 6-phosphate  (cytosol)
   Genes: NONE

160. phosphomannomutase, EC 5.4.2.8
   D-Mannose 1-phosphate <=> D-Mannose 6-phosphate  (cytosol)
   Genes: ABE1a84

161. D-mannonate hydrolyase, EC 4.2.1.8
   D-Mannonate => 2-Dehydro-3-deoxy-D-gluconate + H2O  (cytosol)
   Genes: ABE375d

162. 2-Oxobutanoate formate lyase
   2-Oxobutanoate + CoA => Formate + Propanoyl-CoA  (cytosol)
   Genes: (ABE2129 and ABEbfc and ABEbff) or (ABEbfc and ABEbff) or (ABE2802 and ABEbfc)

163. 6-phospho-beta-glucosidase
   Unnamed3 + H2O => D-Glucose 6-phosphate + D-Glucose  (cytosol)
   Genes: ABE1699

164. Phosphoglycolate phosphatase, EC 3.1.3.18
   2-Phosphoglycolate + H2O => Glycolate + Phosphate  (cytosol)
   Genes: ABE2b32

165. Glycolate oxidase
   Glycolate + Ubiquinone-8 => Glyoxylate + Ubiquinol-8  (cytosol)
   Genes: ABE262d and ABE2a811 and ABE2a812

166. Glycolate oxidase
   Glycolate + Menaquinone 8 => Glyoxylate + Menaquinol 8  (cytosol)
   Genes: ABE262d and ABE2a811 and ABE2a812

167. Glycolate oxidase
   2-Demethylmenaquinone 8 + Glycolate => 2-Demethylmenaquinol 8 + Glyoxylate  (cytosol)
   Genes: ABE262d and ABE2a811 and ABE2a812

168. Phytase (periplasm)
   6 H2O + myo-Inositol hexakisphosphate => myo-Inositol + 6 Phosphate  (periplasm)
   Genes: ABEce9

169. phosphopentomutase 2 (deoxyribose), EC 5.4.2.7
   2-Deoxy-D-ribose 1-phosphate <=> 2-Deoxy-D-ribose 5-phosphate  (cytosol)
   Genes: ABE3829

170. deoxyribose-phosphate aldolase, EC 4.1.2.4
   2-Deoxy-D-ribose 5-phosphate => Acetaldehyde + Glyceraldehyde 3-phosphate  (cytosol)
   Genes: ABE3823

171. Phenylpropanoate Dioxygenase
   H+ + NADH + O2 + Phenylpropanoate => cis-3-(3-carboxyethyl)-3,5-cyclohexadiene-1,2-diol + NAD+  (cytosol)
   Genes: ABE20a3 and ABE20a5 and ABE20a7 and ABE20ab

172. 2,3-dihydroxyphenylpropionate dehydrogenase
   cis-3-(3-carboxyethyl)-3,5-cyclohexadiene-1,2-diol + NAD+ => 3-(2,3-Dihydroxyphenyl)propanoate + H+ + NADH  (cytosol)
   Genes: ABE20a9

173. ribose 1-phosphokinase
   ATP + alpha-D-Ribose 1-phosphate => ADP + H+ + D-Ribose 1,5-bisphosphate  (cytosol)
   Genes: ABE2ad2

174. ribose-1,5-bisphosphokinase
   ATP + D-Ribose 1,5-bisphosphate => ADP + 5-Phospho-alpha-D-ribose 1-diphosphate  (cytosol)
   Genes: ABE3469

175. ribose 5-phosphate phosphatase
   H2O + alpha-D-Ribose 5-phosphate => Phosphate + D-Ribose  (periplasm)
   Genes: ABE33e3

176. L-rhamnonate dehydratase
   L-rhamnonate <=> H2O + 2-keto-3-deoxy-L-rhamnonate (KDR)  (cytosol)
   Genes: ABE1d0c

177. L-rhamnose isomerase, EC 5.3.1.14
   L-Rhamnose <=> L-Rhamnulose  (cytosol)
   Genes: ABE31c0

178. rhamnulokinase, EC 2.7.1.5
   ATP + L-Rhamnulose => ADP + H+ + L-Rhamnulose 1-phosphate  (cytosol)
   Genes: ABE31c2

179. L(+)-tartrate dehydratase, EC 4.2.1.32
   L-tartrate => H2O + Oxaloacetate  (cytosol)
   Genes: ABE2742 and ABE2744

180. Taurine dioxygenase, EC 1.14.11.17
   2-Oxoglutarate + O2 + Taurine => Aminoacetaldehyde + CO2 + H+ + Sulfite + Succinate  (cytosol)
   Genes: ABE4ef

181. alpha,alpha-trehalase (periplasm), EC 3.2.1.28
   H2O + Trehalose => 2 D-Glucose  (periplasm)
   Genes: ABEfb5

182. UDP-N-acetyl-D-galactosamine pyrophosphohydrolase (periplasm), EC 3.6.1.45
   H2O + UDP-N-acetyl-D-galactosamine => N-Acetyl-D-galactosamine 1-phosphate + 2 H+ + UMP  (periplasm)
   Genes: ABE684

183. N-acetyl-D-galactosamine 1-phosphatase (periplasm), EC 3.1.3.10
   N-Acetyl-D-galactosamine 1-phosphate + H2O => N-Acetyl-D-galactosamine + Phosphate  (periplasm)
   Genes: NONE

184. UDP-N-acetyl-D-glucosamine pyrophosphohydrolase (periplasm), EC 3.6.1.45
   H2O + UDP-N-acetyl-D-glucosamine => N-Acetyl-D-glucosamine 1-phosphate + 2 H+ + UMP  (periplasm)
   Genes: ABE684

185. N-acetyl-D-glucosamine 1-phosphatase (periplasm), EC 3.1.3.10
   N-Acetyl-D-glucosamine 1-phosphate + H2O => N-Acetyl-D-glucosamine + Phosphate  (periplasm)
   Genes: NONE

186. UDPgalactose pyrophosphohydrolase, EC 3.6.1.45
   H2O + UDPgalactose => alpha-D-Galactose 1-phosphate + 2 H+ + UMP  (periplasm)
   Genes: ABE684

187. D-galactose 1-phosphatase, EC 3.1.3.10
   alpha-D-Galactose 1-phosphate + H2O => D-Galactose + Phosphate  (periplasm)
   Genes: ABEd3c

188. UDPglucose pyrophosphohydrolase, EC 3.6.1.45
   H2O + UDPglucose => D-Glucose 1-phosphate + 2 H+ + UMP  (periplasm)
   Genes: ABE684

189. UDP-D-glucuronate pyrophosphohydrolase (periplasm), EC 3.6.1.45
   H2O + UDP-D-glucuronate => D-Glucuronate 1-phosphate + 2 H+ + UMP  (periplasm)
   Genes: ABE684

190. Glucuronate 1-phosphate phosphatase (periplasm)
   D-Glucuronate 1-phosphate + H2O => D-Glucuronate + Phosphate  (periplasm)
   Genes: NONE

191. Uridine hydrolase, EC 3.2.2.8
   H2O + Uridine => D-Ribose + Uracil  (cytosol)
   Genes: (ABE1bf4) or (ABE8b3) or (ABE6d)

192. alpha-xylosidase
   isoprimeverose => D-Glucose + D-Xylose  (cytosol)
   Genes: ABE2eaf

193. xylose isomerase, EC 5.3.1.5
   D-Xylose <=> D-Xylulose  (cytosol)
   Genes: ABE2d77

194. xylulokinase, EC 2.7.1.17
   ATP + D-Xylulose => ADP + H+ + D-Xylulose 5-phosphate  (cytosol)
   Genes: (ABE2d75) or (ABEdf)

195. gamma-glutamyl-gamma aminobutyric acid dehydrogenase
   gamma-glutamyl-gamma-butyraldehyde + H2O + NADP+ <=> gamma-glutamyl-gamma aminobutyric acid + 2 H+ + NADPH  (cytosol)
   Genes: ABE1118

196. gamma-glutamyl-gamma-aminobutyric acid hydrolase
   gamma-glutamyl-gamma aminobutyric acid + H2O => 4-Aminobutanoate + L-Glutamate  (cytosol)
   Genes: ABE1111

197. gamma glutamyl putrescine synthase
   ATP + L-Glutamate + Putrescine => ADP + gamma-glutamyl-putrescine + H+ + Phosphate  (cytosol)
   Genes: ABE110d

198. gamma glutamyl putrescine oxidase
   gamma-glutamyl-putrescine + H2O + O2 => gamma-glutamyl-gamma-butyraldehyde + Hydrogen peroxide + Ammonium  (cytosol)
   Genes: ABE111a

Genes: ABE2d54, ABE4ac, ABE2db0, ABE3693, ABE22c6, ABE2908, ABE190e, ABE2d94, ABE2533, ABE1cb3, ABE1cb5, ABE482, NONE, ABE2953, ABE6d, ABE8fd, ABE4c5, BCI8eb, ADY58c, ABE1118, ABE2dc6, ABE3444, ABE345d, ABE6f1, ABE3446, ABE27b4, ABE2b8f, ABE294f, ABE294b, ABEdd, ABE3595, ABE20a3, ABE20a5, ABE20a7, ABE20ab, ABE1bf4, ABE8b3, ABE24d4, ABE2f2c, ABE2cff, ADYe55, ABE1f1a, ABE1f1f, ABEfb8, ABEfba, ABEfbd, ABE20a9, ABE4ae, ABE2b4, ABE26a4, ABE2da2, ABE3823, ABEaf7, ABE23e5, ABE23e7, ABE23db, ABE2322, ABE1c06, ABE2b0d, ABH6ee6, ADYf9c, ABE2f36, ABE33e3, ABE2e13, ABE900, ABEd3c, ABE282c, ABE37d6, ABU18dc2, ABE1a7c, ABEa08, ABEa06, ABE34b5, ABE1111, ABE111a, ABE110d, ABE637, ABE2824, ABE23ae, ABE23b0, ABE1b0c, ABE3270, ABE262d, ABE2a811, ABE2a812, ABE3219, ABE369c, ABE2bd8, ABH632e, ABE27b7, ABE55c, ABE231a, ABE4b1, ABE4b9, ABE6dc, ABEdaf, ABE3697, ADY598, ABE2474, ABE35a1, ABE2db2, ABE49f, ABE1b83, ABE1275, ABE23d9, ABE31c0, ABE2df7, ABE1767, ABE1516, ABE375f, ABE3181, ADY2e2, ABE480, ABE472, ABE47c, ABE19b, ABE57a, ABE2b92, ABE256d, ABE2569, BCI8ea, ABE375d, ABE2129, ABEbfc, ABEbff, ABE2802, ABE4b5, ADY599, ABE31f5, ABE1699, ABE2b32, ABE2292, ABE929, ABE1144, ADY58f, ADY590, ADY591, ADY592, ADY593, ABEce9, ABE1a84, ABE2805, AEA1218, ABE256f, BCI8e0, BCI8e1, ABE3829, ABE2b26, ABE1d9e, ABE3469, ABE2ad2, ABE2fea, ABEdf, ABE2db6, ABE35a6, ABE1d0c, ABE31c2, ABE31bb, ABE22c0, ABE13d4, ABE2742, ABE2744, ABE4ef, ABE2837, ABE2843, ABE1b16, ABE1b1a, ABE362e, ABE18b0, ABE18ae, ABE2ce9, ABEfb5, ABE6df, ABE2821, ABE684, ABEa0f, ABEa0d, ABE6f4, ABE35a4, ABE2db4, ABE2d77, ABE2d75, ABE2eaf